One subsystem of 908612.0 (lanl/friendlyNets), a genome-scale metabolic model of Alistipes sp. HGB5: 10 reactions and 11 genes.
The model file names no subsystems; reactions are grouped by the subsystem or pathway that their identifiers have in BiGG, VMH, KEGG or MetaCyc, so a group may be only a fragment of its pathway.

1. N-acetylmuramate 6-phosphate hydro-lyase (N-acetyl-D-glucosamine 6-phosphate forming), EC 4.2.1.126
   MurNAc 6-phosphate + H2O <=> D-Lactate + N-Acetyl-D-glucosamine 6-phosphate + H+  (cytosol)
   Genes: EFR59176.1

2. N-Acetyl-D-glucosamine 1-phosphate 1,6-phosphomutase, EC 5.4.2.3
   N-Acetyl-D-glucosamine 6-phosphate => N-Acetyl-D-glucosamine1-phosphate  (cytosol)

3. UTP:N-acetyl-alpha-D-glucosamine-1-phosphate uridylyltransferase, EC 2.7.7.23
   UTP + N-Acetyl-D-glucosamine1-phosphate => PPi + UDP-N-acetylglucosamine  (cytosol)

4. Phosphoenolpyruvate:UDP-N-acetyl-D-glucosamine 1-carboxyvinyl-transferase, EC 2.5.1.7
   UDP-N-acetylglucosamine + Phosphoenolpyruvate => Phosphate + UDP-N-acetylglucosamine enolpyruvate  (cytosol)
   Genes: EFR58438.1

5. UDP-N-acetylmuramate:NADP+ oxidoreductase, EC 1.1.1.158, 1.3.1.98
   NADP + UDP-MurNAc <=> UDP-N-acetylglucosamine enolpyruvate + NADPH + H+  (cytosol)
   Genes: EFR57552.1

6. UDP-N-acetyl-D-glucosamine:NAD+ 6-oxidoreductase, EC 1.1.1.136
   H2O + 2 NAD + UDP-N-acetylglucosamine <=> UDP-N-acetyl-D-glucosaminouronate + 2 NADH + 3 H+  (cytosol)
   Genes: EFR56757.1

7. chitobiose N-acetylglucosaminohydrolase, EC 3.2.1.52
   Chitobiose + H2O => 2 N-Acetyl-D-glucosamine  (cytosol)
   Genes: EFR56295.1 or EFR56416.1 or EFR58999.1

8. N-acetyl-D-glucosamine 2-epimerase, EC 2.7.1.59, 5.1.3.8
   N-Acetyl-D-glucosamine <=> N-Acetyl-D-mannosamine  (cytosol)
   Genes: EFR58807.1

9. D-Glucosamine 1-phosphate 1,6-phosphomutase, EC 5.4.2.10
   D-Glucosamine1-phosphate <=> D-Glucosamine phosphate  (cytosol)
   Genes: EFR56419.1

10. D-glucosamine-6-phosphate aminohydrolase (ketol isomerizing), EC 3.5.99.6
   H2O + D-Glucosamine phosphate => NH3 + D-fructose-6-phosphate  (cytosol)
   Genes: EFR58386.1 or EFR58367.1

Genes: EFR59176.1, EFR58386.1, EFR58367.1, EFR57552.1, EFR58438.1, EFR56295.1, EFR56416.1, EFR58999.1, EFR56757.1, EFR58807.1, EFR56419.1

Subsystem: Amino sugar and nucleotide sugar metabolism